# Sulfur metabolism - Sulfolobus sp. S-194
KEGG pathway sull00920
Organism: Sulfolobus sp. S-194 (Prokaryotes > Archaea > Thermoproteota > Sulfolobus)
The steps and any description are KEGG's general ones. This genome's genes are matched to them by orthology.
Only part of this genome's gene assignments is listed here.
Class: Metabolism > Energy metabolism

[Reactions]
* Sulfate <=> Adenylyl sulfate. ATP + Sulfate <=> Diphosphate + Adenylyl sulfate (R00529, EC 2.7.7.4). Catalysed by sulfate adenylyltransferase: sat (EWF20_00215).
* O-Succinyl-L-homoserine + Hydrogen sulfide => Succinate + L-Homocysteine. O-Succinyl-L-homoserine + Hydrogen sulfide <=> L-Homocysteine + Succinate (R01288, EC 2.5.1.48). Catalysed by cystathionine gamma-synthase: EWF20_03890.
